One subsystem of filtered-Reactions.tbl (DriesClose/Validation-PaRMMoSaHN), a genome-scale metabolic model of an organism or community that the file does not name: 7 reactions and 5 genes.

1. L-Cysteine hydrogen-sulfide-lyase (deaminating; pyruvate-forming), EC 4.4.1.1, 4.2.1.15
   H2O + L-Cysteine => H+ + Pyruvate + NH3 + H2S  (cytosol)
   Genes: EGBHEG_14115 or EGBHEG_16955 or EGBHEG_23870 or EGBHEG_23875 or EGBHEG_25975

2. L-Cystine L-Cysteine-lyase (deaminating), EC 4.4.1.1, 4.2.1.15
   H2O + L-Cystine <=> Pyruvate + NH3 + Thiocysteine  (cytosol)
   Genes: EGBHEG_14115 or EGBHEG_16955 or EGBHEG_23870 or EGBHEG_23875 or EGBHEG_25975

3. Cystathionine L-homocysteine-lyase (deaminating), EC 4.4.1.13, 4.4.1.6, 4.4.1.8
   H2O + Cystathionine => Pyruvate + NH3 + Homocysteine  (cytosol)
   Genes: EGBHEG_14115 or EGBHEG_16955 or EGBHEG_23875 or EGBHEG_25975

4. Selenocystathionine L-homocysteine-lyase (deaminating), EC 4.4.1.13, 4.4.1.6, 4.4.1.8
   H2O + Selenocystathionine => Pyruvate + NH3 + Selenohomocysteine  (cytosol)
   Genes: EGBHEG_14115 or EGBHEG_16955 or EGBHEG_23875 or EGBHEG_25975

5. S-Alkyl-L-cysteine alkylthiol-lyase (deaminating), EC 4.4.1.13, 4.4.1.6, 4.4.1.8
   H2O + H+ + S-Alkyl-L-cysteine => Pyruvate + NH3 + Alkyl thiol  (cytosol)
   Genes: EGBHEG_14115 or EGBHEG_16955 or EGBHEG_23875 or EGBHEG_25975

6. RS-CH2-CH(NH3+)COO- thiol-lyase (deaminating), EC 4.4.1.13, 4.4.1.6, 4.4.1.8
   H2O + H+ + S-Aryl-L-cysteine => Pyruvate + NH3 + RSH  (cytosol)
   Genes: EGBHEG_14115 or EGBHEG_16955 or EGBHEG_23875 or EGBHEG_25975

7. L-cystathionine L-homocysteine-lyase (deaminating; pyruvate-forming), EC 4.4.1.13, 4.4.1.6, 4.4.1.8
   H2O + (2R)-2-azaniumyl-4-{[(2R)-2-azaniumyl-2-carboxylatoethyl]sulfanyl}butanoate => Pyruvate + NH3 + Homocysteine  (cytosol)
   Genes: EGBHEG_14115 or EGBHEG_16955 or EGBHEG_23875 or EGBHEG_25975

Subsystem: glucosinolate biosynthesis from tetrahomomethionine